AGORA2 Streptococcus agalactiae STIR CD 14, a genome-scale metabolic model of Streptococcus agalactiae STIR CD 14: subsystems with one or two reactions

Benzoate degradation
1. 4-oxalocrotonate tautomerase, EC 5.3.2.6
   2-Hydroxymuconate ⇌ 4-Oxalocrotonate  (cytosol)
   Genes: SAG0124_RS120410
2. 4-carboxymuconolactone decarboxylase, EC 4.1.1.44
   2-Carboxy-2,5-dihydro-5-oxofuran-2-acetate + H+ → 5-Oxo-4,5-dihydrofuran-2-acetate + CO2  (cytosol)
   Genes: QOR44_RS02390 [WP_000660666.1] or SAG0124_RS116910

Zeatin biosynthesis
1. 2-Isopentenyl-diphosphate:ATP delta2-isopentenyltransferase
   ATP + Dimethylallyl diphosphate + H+ ⇌ Isopentenyladenosine-5-triphosphate + Diphosphate  (cytosol)
   Genes: SAG0124_RS120235 or folP [WP_000690157.1]
2. 2-Isopentenyl-diphosphate:ADP delta2-isopentenyltransferase
   ADP + Dimethylallyl diphosphate + H+ ⇌ Isopnetenyladenosine-5-diphosphate + Diphosphate  (cytosol)
   Genes: folP [WP_000690157.1] or SAG0124_RS120235

Toluene degradation
1. (3S)-3-Hydroxyacyl-CoA:NAD+ oxidoreductase
   (Hydroxymethylphenyl)succinyl-CoA + NAD+ ⇌ Benzoylsuccinyl-CoA + H+ + NADH  (cytosol)
   Genes: SAG0124_RS112895
2. 4-Carboxymethyl-4-methylbut-2-en-1,4-olide methylmutase
   4-Methylmuconolactone ⇌ 3-Methylmuconolactone  (cytosol)
   Genes: WP_001182531.1

Carbon fixation pathways in prokaryotes
1. 3-Hydroxypropionyl-CoA hydro-lyase
   3-hydroxypropanoyl-CoA(4-) ⇌ H2O + acryloyl-CoA(4-)  (cytosol)
   Genes: WP_000667365.1

Aminobenzoate degradation
1. 4-Nitrophenyl phosphate phosphohydrolase, EC 3.1.3.1, 3.1.3.2, 3.1.3.41
   4-nitrophenyl phosphate(2-) + H2O → H+ + phosphate + 4-Hydroxynitrobenzene, p-Nitrophenol  (cytosol)
   Genes: QOR44_RS06790 [WP_000721261.1]

N-glycan degradation
1. CMP-N-acetylneuraminate:alpha-N-acetylneuraminyl-2,3-beta-D-galactoside alpha-2,8-N-acetylneuraminyltransferase
   CMP-N-acetyl-beta-neuraminate(2-) + alpha-N-acetylneuraminosyl-(2->3)-beta-D-galactosyl-(1->4)-beta-D-glucosylceramide(1-) ⇌ CMP + GD3 + H+  (cytosol)
   Genes: SAG0124_RS114335
2. CMP-N-acetylneuraminate:alpha-N-acetylneuraminyl-2,3-beta-D-galactoside alpha-2,8-N-acetylneuraminyltransferase
   alpha-N-Acetylneuraminyl-2,3-beta-D-galactosyl-R + CMP-N-acetyl-beta-neuraminate(2-) ⇌ alpha-N-Acetylneuraminyl-2,8-alpha-N-acetylneuraminyl-2,3-beta-D- galactosyl-R + CMP + H+  (cytosol)
   Genes: SAG0124_RS114335

Ascorbate and aldarate metabolism
1. L-ascorbate 6-phosphate lactonase, EC 3.1.1.-
   L-ascorbate-6-phosphate + H2O → 3-keto-L-gulonate-6-phosphate + H+  (cytosol)
   Genes: SAG0124_RS117865
2. galactarate dehydratase, EC 4.2.1.42
   D-Galactarate → 5-Dehydro-4-deoxy-D-glucarate + H2O  (cytosol)
   Genes: WP_000134282.1 or SAG0124_RS111755 or SAG0124_RS118865

Biotin metabolism
1. biotin-carboxyl-carrier-protein:carbon-dioxide ligase (ADP-forming)
   Holocarboxylase (biotin covalent bound to Lys residue of apoC) + ATP + Bicarbonate → ADP + Carboxybiotin-carboxyl-carrier protein + H+ + phosphate  (cytosol)
   Genes: (unknown gene and SAG0124_RS118355 and SAG0124_RS118345 and SAG0124_RS115935) or WP_001084008.1
2. Biotin synthase, EC 2.8.1.6
   S-Adenosyl-L-methionine + Dethiobiotin + Sulfur → Biotin + 5-Deoxyadenosine + H+ + L-methionine  (cytosol)
   Genes: 1154848.3.1366.peg

Atrazine degradation
1. biuret amidohydrolase
   Biuret + H2O ⇌ Allophanate + Ammonium  (cytosol)
   Genes: SAG0124_RS114900 or WP_000594936.1 or def [WP_001272875.1] or SAG0124_RS117655
2. Biuret amidohydrolase
   Biuret + H2O + H+ ⇌ CO2 + Ammonium + Urea  (cytosol)
   Genes: SAG0124_RS117655 or WP_000594936.1 or SAG0124_RS114900 or def [WP_001272875.1]

C5-branched dibasic acid metabolism
1. (3S)-citryl-CoA oxaloacetate-lyase (acetyl-CoA-forming)
   (3S)-Citryl-CoA ⇌ Acetyl-CoA + H+ + Oxaloacetate  (cytosol)
   Genes: WP_000134314.1 or SAG0124_RS112245
2. methyloxaloacetate carboxy-lyase (2-oxobutanoate-forming)
   2-Oxobutanoate + CO2 ⇌ H+ + Methyloxaloacetate  (cytosol)
   Genes: WP_000348826.1 or SAG0124_RS114855

Steroid metabolism
1. 3alpha,7alpha,24-trihydroxy-5beta-cholestanoyl-CoA oxidoreductase (NAD)
   25(S)-trihydroxycoprostanoyl-CoA + NAD+ ⇌ 3a,7a-Dihydroxy-5b-24-oxocholestanoyl-CoA + H+ + NADH  (cytosol)
   Genes: SAG0124_RS112895

tRNA Charging
1. glutamyl-tRNA reductase, EC 1.2.1.70
   L-Glutamyl-tRNA(Glu) + H+ + NADPH → L-Glutamate 1-semialdehyde + NADP+ + tRNA (Glu)  (cytosol)
2. Glutamyl-tRNA synthetase, EC 6.1.1.17
   ATP + L-glutamate + tRNA (Glu) → AMP + L-Glutamyl-tRNA(Glu) + Diphosphate  (cytosol)
   Genes: SAG0124_RS113915

Geraniol degradation
1. 3-hydroxy-5-methylhex-4-enoyl-CoA:NAD+ oxidoreductase
   3-Hydroxy-5-methylhex-4-enoyl-CoA + NAD+ ⇌ 5-Methyl-3-oxo-4-hexenoyl-CoA + H+ + NADH  (cytosol)
   Genes: SAG0124_RS112895
2. 3-hydroxy-3-(4-methylpent-3-en-1-yl)glutaryl-CoA acetate-lyase
   3-Hydroxy-3-(4-methylpent-3-en-1-yl)glutaryl-CoA ⇌ 7-Methyl-3-oxo-6-octenoyl-CoA + Acetate  (cytosol)
   Genes: SAG0124_RS116590 or WP_000654092.1

Sphingolipid metabolism
1. Sphingomyelin Phosphodiesterase, EC 3.1.4.12
   H2O + sphingomyelin betaine → choline phosphate(1-) + N-acylsphingosine + H+  (cytosol)
   Genes: WP_017647774.1 or SAG0124_RS117470

Bile acid synthesis
1. Propanoyl Coenzyme A C-Acyltransferase cytosolic
   3a,7a-Dihydroxy-5b-24-oxocholestanoyl-CoA + CoA → chenodeoxycholoyl coenzyme a + Propanoyl-CoA  (cytosol)
   Genes: WP_000136503.1
2. Alcohol Dehydrogenase Bile Acid Biosynthesis
   NAD+ + 5beta-cholestane-3alpha,7alpha,26-triol ⇌ H+ + NADH + 3alpha,7alpha-dihydroxy-5beta-cholestan-26-al  (cytosol)
   Genes: SAG0124_RS116660 or SAG0124_RS116665 or QOR44_RS07990 [WP_001200719.1]

Biosynthesis of siderophore group nonribosomal peptides
1. isochorismatase, EC 3.3.2.1
   H2O + Isochorismate → 2,3-Dihydro-2,3-dihydroxybenzoate + Pyruvate  (cytosol)
   Genes: WP_000128173.1 or SAG0124_RS112830 or WP_000158740.1

Lipopolysaccharide biosynthesis
1. 3-deoxy-manno-octulosonate cytidylyltransferase, EC 2.7.7.38
   CTP + 3-Deoxy-D-manno-2-octulosonate → CMP-3-deoxy-D-manno-octulosonate + Diphosphate  (cytosol)
   Genes: WP_000664683.1 or SAG0124_RS117605
2. dTDP-4-dehydrorhamnose reductase, reversible, EC 1.1.1.133
   dTDP-4-dehydro-6-deoxy-L-mannose(2-) + H+ + NADPH ⇌ dTDP-L-rhamnose + NADP+  (cytosol)
   Genes: SAG0124_RS111795 or SAG0124_RS111795

Histone phosphorylation
1. [Protein]-L-serine epimerase
   Protein serine ⇌ [Protein]-D-serine  (cytosol)
   Genes: SAG0124_RS112555 or WP_017647891.1
2. ATP:protein-L-histidine N(pi)-phosphotransferase
   ATP + Protein histidine → ADP + H+ + Protein N-pros-phosphohistidine  (cytosol)
   Genes: SAG0124_RS111115 or WP_000047534.1

Primary amine metabolism
1. N-Methyl-2-oxoglutaramate methylamidohydrolase
   H2O + N-Methyl-2-oxoglutaramate ⇌ 2-Oxoglutarate + methylammonium  (cytosol)
   Genes: WP_000231320.1 or WP_017647898.1 or WP_000392202.1

Citric acid cycle
1. ITP oxaloacetate carboxy lyase adding ITP phosphoenolpyruvate forming, irreversible
   ITP(3-) + Oxaloacetate → CO2 + IDP(3-) + Phosphoenolpyruvate  (cytosol)
   Genes: SAG0124_RS120475 or WP_000595814.1

Unassigned
1. Oxaloacetate Decarboxylase, EC 1.1.1.38, 1.1.1.40, 4.1.1.-, 4.1.1.3
   H+ + Oxaloacetate → CO2 + Pyruvate  (cytosol)
   Genes: WP_000348826.1 or SAG0124_RS114855
2. ATP:(R)-Glycerate 3-Phosphotransferase Ec:2.7.1.31
   ATP + D-glycerate → 3-Phospho-D-glycerate + ADP + H+  (cytosol)
   Genes: SAG0124_RS115755 or WP_000869908.1 or SAG0124_RS120625 or SAG0124_RS0110880

Cyanoamino acid metabolism
1. (Z)-phenylacetaldehyde-oxime hydro-lyase
   (Z)-Phenylacetaldehyde oxime ⇌ Benzyl cyanide + H2O  (cytosol)
   Genes: WP_000625941.1 or WP_000369171.1 or SAG0124_RS112950

Oxidative phosphorylation
1. Inorganic Diphosphatase, EC 3.6.1.1
   H2O + Diphosphate → H+ + 2 phosphate  (cytosol)
   Genes: SAG0124_RS111665 or QOR44_RS06870 [WP_000036019.1]

Lipoate metabolism
1. RE1944, EC 2.3.1.65
   ATP + Lipoate ⇌ lipoyl-AMP(1-) + Diphosphate  (cytosol)
   Genes: SAG0124_RS120510 or SAG0124_RS116185

Selenoamino acid metabolism
1. Se-Adenosylselenohomocysteine Hydrolase, EC 3.3.1.1
   H2O + Se-Adenosylselenohomocysteine → Adenosine + Selenohomocysteine  (cytosol)
   Genes: SAG0124_RS112830 or WP_000158740.1 or WP_000128173.1
2. Selenate Adenylyltransferase, EC 2.7.7.4
   ATP + H+ + selenate → Adenylylselenate + Diphosphate  (cytosol)
   Genes: WP_000802346.1

ROS detoxification
1. Superoxide Dismutase, EC 1.15.1.1
   2 H+ + 2 superoxide → Hydrogen peroxide + O2  (cytosol)
   Genes: SAG0124_RS115730
2. hydrogen peroxide reductase (thioredoxin), EC 1.11.1.7
   Hydrogen peroxide + Reduced thioredoxin → 2 H2O + Oxidized thioredoxin  (cytosol)
   Genes: SAG0124_RS113080

Taurine and hypotaurine metabolism
1. Hypotaurine:NAD+ Oxidoreductase
   H2O + Hypotaurine + NAD+ ⇌ H+ + NADH + Taurine  (cytosol)
   Genes: WP_000043887.1
2. L-arginine:taurine amidinotransferase
   L-arginine + Taurine ⇌ Ornithine + Taurocyamine  (cytosol)
   Genes: SAG0124_RS119080 or fsa [WP_000873297.1] or SAG0124_RS117820

Others
1. triphosphoribosyl-dephospho-CoA synthase
   ATP + Dephospho-CoA + H+ ⇌ Adenine + 2-(5-triphosphoribosyl)-3-dephospho-CoA  (cytosol)
   Genes: upp [WP_000514490.1] or SAG0124_RS112485 or QOR44_RS02145 [WP_000156042.1] or SAG0124_RS111500
2. Peptide-methionine thioredoxin-disulfide S-oxidoreductase
   H2O + Peptide-L-methionine + Oxidized thioredoxin ⇌ Peptide-L-methionine (R)-S-oxide + Reduced thioredoxin  (cytosol)
   Genes: SAG0124_RS116290

CoA catabolism
1. ATP:Pantothenate 4-Phosphotransferase, EC 2.7.1.33
   N-[(R)-pantothenoyl]-L-cysteinate + ATP ⇌ N-((R)-4-Phosphopantothenoyl)-L-cysteine + ADP + H+  (cytosol)
   Genes: SAG0124_RS116380